Propanoate metabolism in an organism or community that the file does not name
Subsystem of bin33.mdl (vicru93/Community-scale-metabolic-modelling-in-AD), a genome-scale metabolic model of an organism or community that the file does not name. It holds 6 reactions and 20 genes.
The model file names no subsystems; reactions are grouped by the subsystem or pathway that their identifiers have in BiGG, VMH, KEGG or MetaCyc, so a group may be only a fragment of its pathway.

1. Propionyladenylate:CoA propionyltransferase, EC 6.2.1.1, 6.2.1.17
   CoA + Propionyladenylate -> AMP + H+ + Propionyl-CoA  (cytosol)
   Genes: bin33.fa_assembly.RAST.CDS.1671_mRNA and bin33.fa_assembly.RAST.CDS.2326 and bin33.fa_assembly.RAST.CDS.1671 and bin33.fa_assembly.RAST.CDS.2326_mRNA

2. propanoyl-CoA:phosphate propanoyltransferase, EC 2.3.1.222, 2.3.1.-, 2.3.1.8
   Phosphate + Propionyl-CoA <-> CoA + Propionyl phosphate  (cytosol)
   Genes: bin33.fa_assembly.RAST.CDS.2113_mRNA and bin33.fa_assembly.RAST.CDS.2113

3. aldose reductase (methylglyoxal), EC 1.1.1.-
   NADPH + H+ + 2-Oxopropanal <-> NADP + Acetol  (cytosol)
   Genes: bin33.fa_assembly.RAST.CDS.432_mRNA and bin33.fa_assembly.RAST.CDS.432

4. Propane-1,3-diol:NAD+ 1-oxidoreductase, EC 1.1.1.1, 1.1.1.202
   NADH + H+ + Propanal <-> NAD + Optal  (cytosol)
   Genes: bin33.fa_assembly.RAST.CDS.2054_mRNA and bin33.fa_assembly.RAST.CDS.2054

5. 2-oxobutanoate:ferredoxin 2-oxidoreductase (CoA-propanoylating), EC 1.2.7.2, 1.2.7.1
   CoA + 2-Oxobutyrate + 2 Oxidizedferredoxin -> CO2 + H+ + Propionyl-CoA + 2 Reducedferredoxin  (cytosol)
   Genes: (bin33.fa_assembly.RAST.CDS.1463 and bin33.fa_assembly.RAST.CDS.1463_mRNA) or (bin33.fa_assembly.RAST.CDS.418_mRNA and bin33.fa_assembly.RAST.CDS.416 and bin33.fa_assembly.RAST.CDS.418 and bin33.fa_assembly.RAST.CDS.419_mRNA and bin33.fa_assembly.RAST.CDS.417_mRNA and bin33.fa_assembly.RAST.CDS.419 and bin33.fa_assembly.RAST.CDS.416_mRNA and bin33.fa_assembly.RAST.CDS.417)

6. 1-aminocyclopropane-1-carboxylate aminohydrolase (isomerizing), EC 3.5.99.7, 4.1.99.4
   NH3 + 2-Oxobutyrate -> 1-Aminocyclopropane-1-carboxylate + H2O  (cytosol)

Genes: bin33.fa_assembly.RAST.CDS.2113_mRNA, bin33.fa_assembly.RAST.CDS.2113, bin33.fa_assembly.RAST.CDS.1671_mRNA, bin33.fa_assembly.RAST.CDS.2326, bin33.fa_assembly.RAST.CDS.1671, bin33.fa_assembly.RAST.CDS.2326_mRNA, bin33.fa_assembly.RAST.CDS.432_mRNA, bin33.fa_assembly.RAST.CDS.432, bin33.fa_assembly.RAST.CDS.2054_mRNA, bin33.fa_assembly.RAST.CDS.2054, bin33.fa_assembly.RAST.CDS.1463, bin33.fa_assembly.RAST.CDS.1463_mRNA, bin33.fa_assembly.RAST.CDS.418_mRNA, bin33.fa_assembly.RAST.CDS.416, bin33.fa_assembly.RAST.CDS.418, bin33.fa_assembly.RAST.CDS.419_mRNA, bin33.fa_assembly.RAST.CDS.417_mRNA, bin33.fa_assembly.RAST.CDS.419, bin33.fa_assembly.RAST.CDS.416_mRNA, bin33.fa_assembly.RAST.CDS.417